# 2-Oxocarboxylic acid metabolism - Treponema paraluiscuniculi Cuniculi A
KEGG pathway tpl01210
Organism: Treponema paraluiscuniculi Cuniculi A (Prokaryotes > Bacteria > Spirochaetota > Treponema)
Projected from a reference pathway through KEGG orthologs, so not all of it need apply to this organism.
Class: Pathway map

## Reactions
* Links 2-Oxoglutarate + L-Phenylalanine and L-Glutamate + Phenylpyruvate. L-Phenylalanine + 2-Oxoglutarate <=> Phenylpyruvate + L-Glutamate (R00694, EC 2.6.1.1). Catalysed by aspartate aminotransferase: TPCCA_0223.
* Links 2-Oxoglutarate + L-Tyrosine and L-Glutamate + 3-(4-Hydroxyphenyl)pyruvate. L-Tyrosine + 2-Oxoglutarate <=> 3-(4-Hydroxyphenyl)pyruvate + L-Glutamate (R00734, EC 2.6.1.1). Catalysed by aspartate aminotransferase: TPCCA_0223.
* Pyruvate => Acetyl-CoA. 2 Reduced ferredoxin + Acetyl-CoA + CO2 + 2 H+ <=> 2 Oxidized ferredoxin + Pyruvate + CoA (R01196, EC 1.2.7.1). Catalysed by pyruvate-ferredoxin/flavodoxin oxidoreductase: TPCCA_0939.
* Pyruvate => Acetyl-CoA. Pyruvate + CoA + Oxidized flavodoxin <=> Acetyl-CoA + CO2 + Reduced flavodoxin (R10866, EC 1.2.8.1). Catalysed by pyruvate-ferredoxin/flavodoxin oxidoreductase: TPCCA_0939.
* Oxaloacetate <=> L-Aspartate. L-Aspartate + 2-Oxoglutarate <=> Oxaloacetate + L-Glutamate (R00355, EC 2.6.1.1). Catalysed by aspartate aminotransferase: TPCCA_0223.

## Modules complete in this genome
* Pyruvate oxidation, pyruvate => acetyl-CoA (M00307)
